Geraniol degradation in Corynebacterium pseudotuberculosis 267
Subsystem of Path2Models BMID000000142514, a genome-scale metabolic model of Corynebacterium pseudotuberculosis 267. It holds 1 reaction and 1 gene.
The model assigns no subsystems; reactions are grouped by the KEGG pathway of their KEGG reaction, so a group may be only a fragment of its pathway. Arrows are two-way because the pipeline did not curate directions.

- H2O + (2E)-5-methylhexa-2,4-dienoyl-CoA <=> 3-hydroxy-5-methylhex-4-enoyl-CoA in the intracellular. 3-hydroxy-5-methylhex-4-enoyl-CoA hydro-lyase (EC 4.2.1.-, 4.2.1.17), encoded by Cp267_0639.